Streptococcus thermophilus CNRZ1066 (ModelSEED/ProjectNotebooks): Lysine biosynthesis
Organism: Streptococcus thermophilus CNRZ1066
9 reactions and 8 genes.
The model file names no subsystems; reactions are grouped by the subsystem or pathway that their identifiers have in BiGG, VMH, KEGG or MetaCyc, so a group may be only a fragment of its pathway.

1. rxn03012, EC 3.5.99.-
   L-2-Amino-6-oxopimelate => tetrahydrodipicolinate + H2O + H+  (cytosol)
   Genes: none (spontaneous)

2. 2,3,4,5-Tetrahydrodipicolinate:NADP+ oxidoreductase, EC 1.3.1.26
   tetrahydrodipicolinate + NADP <=> Dihydrodipicolinate + H+ + NADPH  (cytosol)
   Genes: peg_1731

3. Acetyl-CoA:L-2,3,4,5-tetrahydrodipicolinate N2-acetyltransferase, EC 2.3.1.89
   tetrahydrodipicolinate + H2O + Acetyl-CoA <=> CoA + L-2-Acetamido-6-oxopimelate  (cytosol)
   Genes: peg_1047

4. Acetyl-L,L-diaminopimelate aminotransferase, EC 2.6.1.-
   N-acetyl-LL-2,6-diaminopimelate + 2-Oxoglutarate <=> L-Glutamate + L-2-Acetamido-6-oxopimelate  (cytosol)
   Genes: peg_814

5. N6-Acetyl-LL-2,6-diaminoheptanedioate amidohydrolase, EC 3.5.1.47
   N-acetyl-LL-2,6-diaminopimelate + H2O <=> LL-2,6-Diaminopimelate + Acetate  (cytosol)
   Genes: peg_1046

6. LL-2,6-Diaminoheptanedioate 2-epimerase, EC 5.1.1.7
   LL-2,6-Diaminopimelate <=> meso-2,6-Diaminopimelate  (cytosol)
   Genes: GAP

7. meso-2,6-Diaminoheptanedioate carboxy-lyase, EC 4.1.1.20
   meso-2,6-Diaminopimelate + H+ => CO2 + L-Lysine  (cytosol)
   Genes: peg_718

8. UDP-N-acetylmuramoyl-L-alanyl-D-glutamate:meso-2,6-, EC 6.3.2.13
   UDP-N-acetylmuramoyl-L-alanyl-D-glutamate + meso-2,6-Diaminopimelate + ATP => UDP-N-acetylmuramoyl-L-alanyl-D-gamma-glutamyl-meso-2-6-diaminopimelate + Phosphate + ADP + H+  (cytosol)
   Genes: peg_1194

9. UDP-N-acetylmuramoyl-L-alanyl-D-glutamyl-meso-2,6-, EC 6.3.2.10, 6.3.2.15
   Ala-Ala + UDP-N-acetylmuramoyl-L-alanyl-D-gamma-glutamyl-meso-2-6-diaminopimelate + ATP => Phosphate + UDP-N-acetylmuramoyl-L-alanyl-D-glutamyl-6-carboxy-L-lysyl-D-alanyl- D-alanine + ADP + H+  (cytosol)
   Genes: peg_1398

Genes: peg_718, peg_1731, peg_1047, peg_814, peg_1046, GAP, peg_1398, peg_1194